EMBL GEMs Clostridium stercorarium subsp stercorarium DSM 8532: Vitamins and Cofactor Biosynthesis
Organism: Clostridium stercorarium subsp stercorarium DSM 8532
6 reactions and 3 genes.
The model file names no subsystems; reactions are grouped by the subsystem or pathway that their identifiers have in BiGG, VMH, KEGG or MetaCyc, so a group may be only a fragment of its pathway.

- 4-Amino-5-hydroxymethyl-2-methylpyrimidine + CTP => 4-Amino-2-methyl-5-phosphomethylpyrimidine + CDP + H+ in the cytosol. Hydroxymethylpyrimidine kinase (CTP), encoded by WP_015359495.1.
- 4-Amino-5-hydroxymethyl-2-methylpyrimidine + UTP => 4-Amino-2-methyl-5-phosphomethylpyrimidine + H+ + UDP in the cytosol. Hydroxymethylpyrimidine kinase (UTP), encoded by WP_015359495.1.
- 4-Amino-5-hydroxymethyl-2-methylpyrimidine + GTP => 4-Amino-2-methyl-5-phosphomethylpyrimidine + GDP + H+ in the cytosol. Hydroxymethylpyrimidine kinase (GTP), encoded by WP_015359495.1.
- D-4'-Phosphopantothenate + CTP + L-Cysteine => N-((R)-4-Phosphopantothenoyl)-L-cysteine + CDP + H+ + Phosphate in the cytosol. Phosphopantothenate-cysteine ligase (EC 6.3.2.5), no gene assigned.
- 2 S-Adenosyl-L-methionine + Coproporphyrinogen III + 2 NADPH + 2 Ferredoxin (oxidized form 4:2) => 2 CO2 + 2 5'-Deoxyadenosine + 2 H+ + 2 L-Methionine + 2 NADP+ + Protoporphyrinogen IX + 2 Ferredoxin (reduced form 4:2) in the cytosol. Oxygen Independent coproporphyrinogen-III oxidase, encoded by WP_015359685.1.
- 2-C-methyl-D-erythritol 2,4-cyclodiphosphate + H+ + Ferredoxin (reduced form 4:2) => 1-hydroxy-2-methyl-2-(E)-butenyl 4-diphosphate + H2O + Ferredoxin (oxidized form 4:2) in the cytosol. 2C-methyl-D-erythritol 2,4 cyclodiphosphate dehydratase, encoded by WP_015359103.1.